One subsystem of Lactobacillus sp. HMSC073D04 (Tjmoutinho/Lactobacillus), a genome-scale metabolic model of Lactobacillus sp. HMSC073D04: 10 reactions and 14 genes.
The model file names no subsystems; reactions are grouped by the subsystem or pathway that their identifiers have in BiGG, VMH, KEGG or MetaCyc, so a group may be only a fragment of its pathway.

1. acetyl-CoA:L-serine O-acetyltransferase, EC 2.3.1.30
   Acetyl-CoA + L-Serine => CoA + O-Acetyl-L-serine  (cytosol)
   Genes: 1739528_._3_._peg_._487

2. O3-acetyl-L-serine:hydrogen-sulfide 2-amino-2-carboxyethyltransferase, EC 2.5.1.47, 2.5.1.65
   H2S + O-Acetyl-L-serine => Acetate + L-Cysteine  (cytosol)
   Genes: 1739528_._3_._peg_._474

3. L-Cysteine hydrogen-sulfide-lyase (deaminating; pyruvate-forming), EC 4.1.99.1, 4.4.1.1, 4.4.1.28
   H2O + L-Cysteine => NH3 + Pyruvate + H+ + H2S  (cytosol)
   Genes: (1739528_._3_._peg_._477 or 1739528_._3_._peg_._488) or 1739528_._3_._peg_._1093

4. Methylthioadenosine methylthioribohydrolase, EC 3.2.2.16, 3.2.2.9
   H2O + 5-Methylthioadenosine <=> Adenine + 5-Methylthio-D-ribose  (cytosol)
   Genes: 1739528_._3_._peg_._2525 and 1739528_._3_._peg_._2525

5. S-Adenosyl-L-homocysteine homocysteinylribohydrolase, EC 3.2.2.9
   H2O + S-Adenosyl-homocysteine <=> Adenine + S-Ribosylhomocysteine  (cytosol)
   Genes: 1739528_._3_._peg_._2525 and 1739528_._3_._peg_._2525

6. 5-Methyltetrahydropteroyltri-L-glutamate:L-homocysteine S-methyltransferase, EC 2.1.1.14
   Homocysteine + 5-Methyltetrahydropteroyltri-L-glutamate <=> L-Methionine + Tetrahydropteroyltri-L-glutamate  (cytosol)
   Genes: 1739528_._3_._peg_._2040

7. ATP:L-methionine S-adenosyltransferase, EC 2.5.1.6
   H2O + ATP + L-Methionine => Phosphate + PPi + S-Adenosyl-L-methionine + H+  (cytosol)
   Genes: 1739528_._3_._peg_._1107

8. 2-keto-4-methylthiobutyrate transamination, EC 2.6.1.5, 2.6.1.57
   L-Glutamate + 4-methylthio 2-oxobutyrate <=> 2-Oxoglutarate + L-Methionine  (cytosol)
   Genes: 1739528_._3_._peg_._257

9. 3-Mercaptolactate:NAD+ oxidoreductase, EC 1.1.1.27
   NAD + 3-Mercaptolactate <=> NADH + H+ + Mercaptopyruvate  (cytosol)
   Genes: 1739528_._3_._peg_._1590 or 1739528_._3_._peg_._1661 or 1739528_._3_._peg_._2052 or 1739528_._3_._peg_._2548

10. Succinyl-CoA:L-homoserine O-succinyltransferase, EC 2.3.1.46
   Succinyl-CoA + L-Homoserine => CoA + O-Succinyl-L-homoserine  (cytosol)
   Genes: 1739528_._3_._peg_._473

Subsystem: Cysteine and methionine metabolism